Sulfur cycle - Halotalea alkalilenta
KEGG pathway haa01320
Organism: Halotalea alkalilenta (Prokaryotes > Bacteria > other Gammaproteobacteria > Halotalea)
Projected from a reference pathway through KEGG orthologs, so not all of it need apply to this organism.
Only part of this genome's gene assignments is listed here.
Class: Pathway map

Sulfur is one of the six most common chemical elements CHNOPS that constitute living organisms. This map shows a biogeochemical cycle of sulfur compounds and how different microorganisms are responsible for chemical transformations under different environments including atmospheric, hydrospheric and lithospheric environments. Details of chemical reactions and responsible enzymes are shown in map00920 for Sulfur metabolism. Here chemical transformations are represented by KEGG modules, including sulfur reduction from elemental sulfur to hydrogen sulfide by sulfur-reducing bacteria and archaea, sulfide oxidation from hydrogen sulfide to elemental sulfur by sulfur-oxidizing phototrophs, sulfur oxidataion from thiosulfate to sulfate by sulfur-oxidizing chemotrophs, dissimilatory sulfate reduction by sulfate-reducing bacteria and archaea, and assimilatory sulfate reduction by both prokaryotes and eukaryotes excluding animals.

## Assimilatory sulfate reduction, sulfate => H2S (module M00176, partly present)
1. Sulfate => Adenylyl sulfate. ATP + Sulfate <=> Diphosphate + Adenylyl sulfate (R00529, EC 2.7.7.4). Catalysed by sulfate adenylyltransferase subunit 1: A5892_07410; sulfate adenylyltransferase subunit 2: A5892_07405.
2. Adenylyl sulfate => 3'-Phosphoadenylyl sulfate. Reaction R00509.
3. 3'-Phosphoadenylyl sulfate => Sulfite. Thioredoxin + 3'-Phosphoadenylyl sulfate <=> Thioredoxin disulfide + Sulfite + Adenosine 3',5'-bisphosphate (R02021, EC 1.8.4.8). Catalysed by phosphoadenosine phosphosulfate reductase: A5892_14525.
4. Sulfite => Hydrogen sulfide. Hydrogen sulfide + 3 NADP+ + 3 H2O <=> Sulfite + 3 NADPH + 3 H+ (R00858, EC 1.8.1.2). Catalysed by sulfite reductase (NADPH) flavoprotein alpha-component: A5892_09960; sulfite reductase (NADPH) hemoprotein beta-component: A5892_09955.

## Further reactions
Hydrogen sulfide => L-Cysteine. O-Acetyl-L-serine + Hydrogen sulfide <=> L-Cysteine + Acetate (R00897, EC 2.5.1.47). Catalysed by cysteine synthase: A5892_14905.

## Modules complete in this genome
Cysteine biosynthesis, serine => cysteine (M00021)
